C5-Branched dibasic acid metabolism - Brucella melitensis M28
KEGG pathway bmz00660
Organism: Brucella melitensis M28 (Prokaryotes > Bacteria > Alphaproteobacteria > Brucella)
Derived from the reference map by orthology, which does not show that the pathway is active here.
Only part of this genome's gene assignments is listed here.
Class: Metabolism > Carbohydrate metabolism

[Isoleucine biosynthesis, pyruvate => 2-oxobutanoate (module M00535, partly present)]
Step 1: Pyruvate => (R)-2-Methylmalate. Reaction R07399.
Step 2: (R)-2-Methylmalate <=> 2-Methylmaleate. (R)-2-Methylmalate <=> 2-Methylmaleate + H2O (R03896, EC 4.2.1.35). Catalysed by 3-isopropylmalate/(R)-2-methylmalate dehydratase large subunit: leuC (BM28_A1896); 3-isopropylmalate/(R)-2-methylmalate dehydratase small subunit: leuD (BM28_B0847).
Step 3: 2-Methylmaleate <=> D-erythro-3-Methylmalate. 2-Methylmaleate + H2O <=> D-erythro-3-Methylmalate (R03898, EC 4.2.1.35). Catalysed by 3-isopropylmalate/(R)-2-methylmalate dehydratase large subunit: leuC; 3-isopropylmalate/(R)-2-methylmalate dehydratase small subunit: leuD.
Step 4: D-erythro-3-Methylmalate <=> 2-Oxobutanoate. 2-Oxobutanoate + CO2 + NADH + H+ <=> D-erythro-3-Methylmalate + NAD+ (R00994, EC 1.1.1.85). Catalysed by 3-isopropylmalate dehydrogenase: leuB (BM28_B0855).

[Further reactions]
  Pyruvate => (S)-2-Acetolactate. (S)-2-Acetolactate + CO2 <=> 2 Pyruvate (R00226, EC 2.2.1.6). Catalysed by acetolactate synthase I/II/III large subunit: ilvB (BM28_A1400), BM28_B0915; acetolactate synthase I/III small subunit: ilvN (BM28_A1399).
  Itaconate <=> Itaconyl-CoA. ATP + Itaconate + CoA <=> ADP + Orthophosphate + Itaconyl-CoA (R02404, EC 6.2.1.5). Catalysed by succinyl-CoA synthetase beta subunit: sucC (BM28_A1917).
